AGORA 1.03 Bacteroides coprocola M16, DSM 17136, a genome-scale metabolic model of Bacteroides coprocola M16, DSM 17136: subsystems with one or two reactions

- 4-nitrophenyl phosphate(2-) + H2O → H+ + phosphate + 4-Hydroxynitrobenzene, p-Nitrophenol in the cytosol. 4-Nitrophenyl phosphate phosphohydrolase, encoded by 470145.6.peg.3273 or 470145.6.peg.834.
Subsystem: Aminobenzoate degradation

- L-allysine → H2O + H+ + 1-piperideine-6-carboxylate in the cytosol. 2-Aminoadipate 6-semialdehyde (EC 1.2.1.31, 1.4.1.18), no gene assigned.
Subsystem: Tropane, piperidine and pyridine alkaloid biosynthesis

- Adenine + 5-Phospho-alpha-D-ribose 1-diphosphate → AMP + Diphosphate in the cytosol. Adenine Phosphoribosyltransferase (EC 2.4.2.7, 2.4.2.8), encoded by 470145.6.peg.481.
- 5-Phospho-alpha-D-ribose 1-diphosphate + uracil → Diphosphate + UMP in the cytosol. uracil phosphoribosyltransferase (EC 2.4.2.9), encoded by 470145.6.peg.1164.
Subsystem: Nucleotide salvage pathway

- methanol + NAD+ ⇌ formaldehyde + H+ + NADH in the cytosol. Alcohol Dehydrogenase (Methanol) (EC 1.1.1.244), no gene assigned.
- CO2 + H2O ⇌ H+ + Bicarbonate in the cytosol. Carboxylic Acid Dissociation, encoded by 470145.6.peg.1792.
Subsystem: Miscellaneous

- formaldehyde + H2O + NAD+ → Formate + 2 H+ + NADH in the cytosol. aldehyde dehydrogenase (formaldehyde, NAD) (EC 1.2.1.46), no gene assigned.
Subsystem: Methane metabolism

- L-cysteinylglycine + H2O → L-cysteine + Glycine in the cytosol. Alanyl Aminopeptidase (Cys-Gly) (EC 3.4.11.1, 3.4.11.2, 3.4.11.23), encoded by 470145.6.peg.1262 or 470145.6.peg.1440 or 470145.6.peg.241 or 470145.6.peg.2478.
Subsystem: Glutathione metabolism

- L-aspartate(1-) + H+ → beta-alanine + CO2 in the cytosol. Aspartate 1-Decarboxylase (EC 4.1.1.11, 4.1.1.15), encoded by 470145.6.peg.1829.
Subsystem: beta-Alanine metabolism

- ATP + butyrate ⇌ ADP + Butanoyl phosphate in the cytosol. Butyrate kinase, reversible (EC 2.7.2.7), encoded by 470145.6.peg.1702.
- Butanoyl-CoA + phosphate ⇌ Butanoyl phosphate + CoA in the cytosol. Phosphate butyryltransferase (EC 2.3.1.19), encoded by 470145.6.peg.1701.
Subsystem: Butanoate metabolism

- Carbamate + 2 H+ ⇌ CO2 + Ammonium in the cytosol. carbamate hydro-lyase, no gene assigned.
Subsystem: Nitrogen metabolism

- 2-Carboxy-2,5-dihydro-5-oxofuran-2-acetate + H+ → 5-Oxo-4,5-dihydrofuran-2-acetate + CO2 in the cytosol. 4-carboxymuconolactone decarboxylase (EC 4.1.1.44), encoded by 470145.6.peg.785.
Subsystem: Benzoate degradation

- Dimethylallyl diphosphate + Isopentenyl diphosphate → Geranyl diphosphate + Diphosphate in the cytosol. Dimethylallyltranstransferase (EC 2.5.1.1), encoded by 470145.6.peg.2748 or 470145.6.peg.473.
- Geranyl diphosphate + Isopentenyl diphosphate → Farnesyl diphosphate + Diphosphate in the cytosol. Geranyltranstransferase (EC 2.5.1.10), encoded by 470145.6.peg.2748 or 470145.6.peg.473.
Subsystem: Cholesterol metabolism

- dTTP + D-Glucose 1-phosphate + H+ → dTDP-glucose(2-) + Diphosphate in the cytosol. Glucose-1-Phosphate Thymidylyltransferase (EC 2.7.7.24), encoded by 470145.6.peg.2418.
- dTDP-glucose(2-) → dTDP-4-dehydro-6-deoxy-alpha-D-glucose(2-) + H2O in the cytosol. DTDPglucose 4, 6-Dehydratase (EC 4.2.1.46), encoded by 470145.6.peg.680.
Subsystem: Nucleotide sugar metabolism

- ATP + L-glutamate(1-) + tRNA (Glu) → AMP + L-Glutamyl-tRNA(Glu) + Diphosphate in the cytosol. Glutamyl-tRNA synthetase (EC 6.1.1, 6.1.1.17, 6.1.1.24), encoded by 470145.6.peg.1212.
Subsystem: tRNA Charging

- GTP + H2O → 7,8-dihydroneopterin 3-triphosphate(4-) + Formate + H+ in the cytosol. GTP Cyclohydrolase I (EC 3.5.4.16), encoded by 470145.6.peg.2610.
Subsystem: Tetrahydrobiopterin metabolism

- Isopentenyl diphosphate ⇌ Dimethylallyl diphosphate in the cytosol. Isopentenyl-Diphosphate D-Isomerase (EC 5.3.3.2), encoded by 470145.6.peg.3215.
Subsystem: Squalene and cholesterol synthesis

- NADP+ + Protein dithiol ⇌ H+ + NADPH + Protein disulfide in the cytosol. NADPH protein-disulfide oxidoreductase, encoded by 470145.6.peg.456.
- 5-Hydroxyisourate + H2O ⇌ (R)-Allantoin + CO2 in the cytosol. RE3351C, no gene assigned.
Subsystem: Others

- ATP + GTP + H2O + sulfate → 5-adenylyl sulfate(2-) + GDP + phosphate + Diphosphate in the cytosol. Sulfate adenyltransferase (EC 2.7.7.4), encoded by 470145.6.peg.3713 and 470145.6.peg.3714.
- H+ + NADPH + Oxidized thioredoxin ⇌ NADP+ + Reduced thioredoxin in the cytosol. Thioredoxin reductase (EC 1.8.1.9), encoded by 470145.6.peg.759.
Subsystem: Sulfur metabolism